Arginine and proline metabolism in Escherichia coli 2756500
Subsystem of AGORA2 Escherichia coli 2756500, a genome-scale metabolic model of Escherichia coli 2756500, version 2.01. It holds 44 reactions and 66 genes.

1. 1-Pyrroline-4-hydroxy-2-carboxylate aminohydrolase (decyclizing), EC 3.5.4.22
   1-Pyrroline-4-hydroxy-2-carboxylate + H2O + H+ <-> 2,5-Dioxopentanoate + Ammonium  (cytosol)
   Genes: EC2756500_RS03520

2. 5-deoxyadenosine nuclosidase
   5-Deoxyadenosine + H2O -> 5-deoxyribose + Adenine  (cytosol)

3. Trans-aconitate methyltransferase, EC 2.1.1.144
   trans-Aconitate + S-Adenosyl-L-methionine -> E-3-carboxy-2-pentenedioate 6-methyl ester + S-Adenosyl-L-homocysteine  (cytosol)
   Genes: WP_001286566.1 or EC2756500_RS09440

4. S-Adenosyl-L-methionine:[myelin-basic-protein]-arginine N-omega methyltransferase
   S-Adenosyl-L-methionine + [Myeline basic protein] L-arginine <-> S-Adenosyl-L-homocysteine + H+ + [Myeline basic protein] N(omega)-methyl-L-arginine  (cytosol)
   Genes: WP_000096015.1

5. acetylornithine transaminase, EC 2.6.1.11
   N(2)-acetyl-L-ornithine + 2-Oxoglutarate <-> 2-acetamido-5-oxopentanoate + L-glutamate  (cytosol)
   Genes: 1116012.3.4696_7.peg

6. glutamate 5-kinase, EC 2.7.2.11
   ATP + L-glutamate -> ADP + L-Glutamate 5-phosphate  (cytosol)
   Genes: 1116012.3.529.peg

7. Glutamate-5-semialdehyde dehydrogenase, reversible, EC 1.2.1.41
   L-Glutamate 5-phosphate + H+ + NADPH <-> L-Glutamate 5-semialdehyde + NADP+ + phosphate  (cytosol)
   Genes: 1116012.3.530.peg

8. ornithine transacetylase, EC 2.3.1.35
   N(2)-acetyl-L-ornithine + L-glutamate <-> N-acetyl-L-glutamate(2-) + Ornithine  (cytosol)
   Genes: 1116012.3.4695_17.peg

9. acetylglutamate kinase, EC 2.7.2.8
   N-acetyl-L-glutamate(2-) + ATP -> N-acetyl-L-gamma-glutamyl phosphate(3-) + ADP  (cytosol)
   Genes: (WP_001295507.1 or EC2756500_RS24030) or (WP_001295507.1 or EC2756500_RS24030)

10. L-Arginine:glycine amidinotransferase
   4-Aminobutanoate + L-arginine <-> 4-Guanidinobutanoate + Ornithine  (cytosol)
   Genes: EC2756500_RS23970 or WP_001389213.1 or EC2756500_RS05885 or EC2756500_RS01450

11. 4-Guanidinobutanoate amidinohydrolase
   4-Guanidinobutanoate + H2O <-> 4-Aminobutanoate + Urea  (cytosol)
   Genes: WP_001299008.1 or EC2756500_RS03125

12. Adenosylmethionine Decarboxylase, EC 4.1.1.50
   S-Adenosyl-L-methionine + H+ -> S-Adenosylmethioninamine + CO2  (cytosol)
   Genes: EC2756500_RS02020

13. allophanate hydrolase, EC 3.5.1.54
   Allophanate + H2O + 3 H+ -> 2 CO2 + 2 Ammonium  (cytosol)
   Genes: EC2756500_RS05010 and EC2756500_RS05015

14. amidase, EC 3.5.1.4
   4-Guanidinobutanamide + H2O -> 4-Guanidinobutanoate + Ammonium  (cytosol)
   Genes: EC2756500_RS02640

15. amidase, EC 3.5.1.4
   H2O + 2-Phenylacetamide -> Ammonium + phenylacetate  (cytosol)
   Genes: EC2756500_RS02640

16. amidase, EC 3.5.1.4
   Acetamide + H2O -> Acetate + Ammonium  (cytosol)
   Genes: EC2756500_RS02640

17. amidase, EC 3.5.1.4
   Acrylamide + H2O -> acrylate + Ammonium  (cytosol)
   Genes: EC2756500_RS02640

18. arginine decarboxylase, EC 4.1.1.19
   L-arginine + H+ -> agmatinium(2+) + CO2  (cytosol)
   Genes: EC2756500_RS24785 or EC2756500_RS17630 or (WP_001295380.1 or WP_000978647.1)

19. agmatinase, EC 3.5.3.11
   agmatinium(2+) + H2O -> Putrescine + Urea  (cytosol)
   Genes: WP_001430823.1 or EC2756500_RS17620

20. Spermidine:putrescine 4-aminobutyltransferase
   Putrescine + Spermidine <-> trimethylenediaminium + Homospermidine  (cytosol)
   Genes: EC2756500_RS23925 or WP_004005315.1

21. Putrescine:putrescine 4-aminobutyltransferase (ammonia-forming)
   2 Putrescine <-> Homospermidine + Ammonium  (cytosol)
   Genes: EC2756500_RS23925 or WP_004005315.1

22. Putrescine Transaminase, EC 2.6.1.29
   2-Oxoglutarate + Putrescine -> 4-Aminobutanal + L-glutamate  (cytosol)
   Genes: EC2756500_RS19315 or WP_001715682.1

23. Arginine racemase
   L-arginine <-> D-arginine  (cytosol)
   Genes: EC2756500_RS23390 or EC2756500_RS14190

24. Arginine succinyltransferase, EC 2.3.1.109
   L-arginine + Succinyl-CoA -> CoA + H+ + N2-Succinyl-L-arginine  (cytosol)
   Genes: EC2756500_RS10590 or WP_000989417.1

25. Succinylarginine dihydrolase, EC 2.6.1.69
   2 H2O + 2 H+ + N2-Succinyl-L-arginine -> CO2 + 2 Ammonium + N2-Succinyl-L-ornithine  (cytosol)
   Genes: WP_000995012.1 or EC2756500_RS10580

26. Succinylornithine transaminase, EC 2.6.1.81
   2-Oxoglutarate + N2-Succinyl-L-ornithine -> L-glutamate + N2-Succinyl-L-glutamate 5-semialdehyde  (cytosol)
   Genes: EC2756500_RS10595

27. Succinylglutamic semialdehyde dehydrogenase, EC 1.2.1.71
   H2O + NAD+ + N2-Succinyl-L-glutamate 5-semialdehyde -> 2 H+ + NADH + N2-Succinyl-L-glutamate  (cytosol)
   Genes: EC2756500_RS10585

28. Succinylglutamate desuccinylase, EC 3.5.1.96
   H2O + N2-Succinyl-L-glutamate -> L-glutamate + Succinate  (cytosol)
   Genes: (WP_001387969.1 or EC2756500_RS10575) or (WP_001387969.1 or EC2756500_RS10575)

29. Carbamate kinase
   ATP + CO2 + Ammonium -> ADP + Carbamoyl phosphate + 2 H+  (cytosol)
   Genes: WP_001616578.1 or EC2756500_RS04080 or EC2756500_RS03035 or WP_000661649.1

30. N-acetylornithine carbamoyltransferase, EC 2.1.3.9
   N(2)-acetyl-L-ornithine + Carbamoyl phosphate -> N-Acetyl-L-citrulline + phosphate  (cytosol)
   Genes: WP_001730266.1 or EC2756500_RS17575 or WP_000098614.1 or EC2756500_RS14995

31. Creatinine iminohydrolase
   creatinine + H2O + H+ <-> N-Methylhydantoin + Ammonium  (cytosol)
   Genes: EC2756500_RS08165 or WP_001176295.1

32. L-Erythro-4-Hydroxyglutamate:2-Oxoglutarate Aminotransferase, EC 2.6.1.1
   2-Oxoglutarate + erythro-4-hydroxy-L-glutamate(1-) -> 4-hydroxy-2-oxoglutarate(2-) + L-glutamate  (cytosol)
   Genes: EC2756500_RS14105 or WP_001504136.1

33. 2-dehydro-3-deoxy-phosphogluconate aldolase, EC 4.1.2.14
   4-hydroxy-2-oxoglutarate(2-) <-> glyoxylate + Pyruvate  (cytosol)
   Genes: (EC2756500_RS11655 and (EC2756500_RS17585 or EC2756500_RS11655)) or (EC2756500_RS17585 or EC2756500_RS11655)

34. gamma-glutamyl-gamma aminobutyric acid dehydrogenase, EC 1.2.1.-
   gamma-glutamyl-gamma-butyraldehyde + H2O + NADP+ <-> gamma-glutamyl-gamma aminobutyric acid + 2 H+ + NADPH  (cytosol)
   Genes: EC2756500_RS08300 or (WP_001375360.1 or WP_001289162.1 or EC2756500_RS21150)

35. Gamma-glutamyl-gamma aminobutyric acid dehydrogenase, NAD, EC 1.2.1.-
   gamma-glutamyl-gamma-butyraldehyde + H2O + NAD+ <-> gamma-glutamyl-gamma aminobutyric acid + 2 H+ + NADH  (cytosol)
   Genes: EC2756500_RS08300 or (WP_001375360.1 or EC2756500_RS21150 or WP_001289162.1)

36. methylthioadenosine nucleosidase, EC 3.2.2.16
   5-Methylthioadenosine + H2O -> 5-Methylthio-D-ribose + Adenine  (cytosol)
   Genes: EC2756500_RS02220 and EC2756500_RS02220

37. L-ProlineNADP+ 5-oxidoreductase, EC 1.5.1.2
   NADP+ + L-proline <-> 1-Pyrroline-5-carboxylate + 2 H+ + NADPH  (cytosol)
   Genes: EC2756500_RS03345 or WP_001295331.1

38. L-ProlineNAD+ 5-Oxidoreductase, EC 1.5.1.2, 1.5.99.8
   NAD+ + L-proline -> 1-Pyrroline-5-carboxylate + 2 H+ + NADH  (cytosol)
   Genes: WP_001295331.1 or EC2756500_RS03345

39. Proline Dehydrogenase, EC 1.5.-.-, 1.5.99.8
   FAD + L-proline -> 1-Pyrroline-5-carboxylate + FADH2 + H+  (cytosol)
   Genes: EC2756500_RS06715

40. Proline dehydrogenase (trans-4-Hydroxy-L-proline), EC 1.5.99.8
   trans-4-hydroxy-L-proline + FAD <-> L-1-Pyrroline-3-hydroxy-5-carboxylate + FADH2 + H+  (cytosol)
   Genes: EC2756500_RS06715

41. Glutathionylspermidine amidase, EC 3.5.1.78
   Glutathionylspermidine + H2O -> Reduced glutathione + Spermidine  (cytosol)
   Genes: EC2756500_RS18765

42. Glutathionylspermidine synthetase, EC 6.3.1.8
   ATP + Reduced glutathione + Spermidine -> ADP + Glutathionylspermidine + H+ + phosphate  (cytosol)
   Genes: EC2756500_RS18765 or WP_001390906.1

43. Spermidine acetyltransferase, EC 2.3.1.57
   Acetyl-CoA + Spermidine -> N(1)-acetylspermidinium(2+) + CoA + H+  (cytosol)
   Genes: WP_001138584.1 or EC2756500_RS09740

44. Spermidine acetyltransferase (N8), EC 2.3.1.57, 2.6.1.29
   Acetyl-CoA + Spermidine -> CoA + H+ + N(8)-acetylspermidinium(2+)  (cytosol)
   Genes: EC2756500_RS09740 or WP_001138584.1